Riboflavin metabolism in Selenomonas sputigena (strain ATCC 35185 / DSM 20758 / VPI D19B-28)
Subsystem of Path2Models BMID000000140825, a genome-scale metabolic model of Selenomonas sputigena (strain ATCC 35185 / DSM 20758 / VPI D19B-28). It holds 10 reactions and 10 genes.
The model assigns no subsystems; reactions are grouped by the KEGG pathway of their KEGG reaction, so a group may be only a fragment of its pathway. Arrows are two-way because the pipeline did not curate directions.

- H(+) + ATP + flavin mononucleotide <=> diphosphate(3-) + FAD in the intracellular. ATP:FMN adenylyltransferase (EC 2.7.7.2), encoded by Selsp_1148 or MetaCyc_GCBU_1178_MONOMER.
- 3 H2O + GTP <=> 2 H(+) + diphosphate(3-) + formate + 2,5-diamino-4-hydroxy-6-(5-phosphonatoribosylamino)pyrimidine(3-) in the intracellular. GTP 7,8-8,9-dihydrolase (diphosphate-forming) (EC 3.5.4.25), encoded by Selsp_1502 or MetaCyc_GCBU_1535_MONOMER.
- H(+) + H2O + 2,5-diamino-4-hydroxy-6-(5-phosphonatoribosylamino)pyrimidine(3-) <=> NH4(+) + 5-amino-6-(5-phospho-D-ribosylamino)uracil in the intracellular. 2,5-Diamino-6-hydroxy-4-(5-phosphoribosylamino)-pyrimidine 2-aminohydrolase (EC 3.5.4.26), encoded by Selsp_1504 or MetaCyc_GCBU_1537_MONOMER.
- H(+) + 5-amino-6-(5-phospho-D-ribosylamino)uracil + NADPH <=> 5-amino-6-(5-phospho-D-ribitylamino)uracil + NADP(+) in the intracellular. 5-amino-6-(5-phosphoribitylamino)uracil:NADP+ 1'-oxidoreductase (EC 1.1.1.193), encoded by Selsp_1504 or MetaCyc_GCBU_1537_MONOMER.
- 5-amino-6-(D-ribitylamino)uracil + phosphate <=> 5-amino-6-(5-phospho-D-ribitylamino)uracil + H2O in the intracellular. R07280 (EC 3.1.3.-), no gene assigned.
- H(+) + 1-deoxy-L-glycero-tetrulose 4-phosphate + formate <=> D-ribulose 5-phosphate(2-) in the intracellular. D-ribulose 5-phosphate formate-lyase (L-3,4-dihydroxybutan-2-one 4-phosphate-forming) (EC 4.1.99.12), encoded by Selsp_1502 or MetaCyc_GCBU_1535_MONOMER.
- H(+) + flavin mononucleotide + ADP <=> riboflavin + ATP in the intracellular. ATP:riboflavin 5'-phosphotransferase (EC 2.7.1.26), encoded by Selsp_1148 or MetaCyc_GCBU_1178_MONOMER.
- H(+) + riboflavin + 5-amino-6-(D-ribitylamino)uracil <=> H(+) + 2 6,7-dimethyl-8-(1-D-ribityl)lumazine in the intracellular. 6,7-Dimethyl-8-(1-D-ribityl)lumazine:6,7-dimethyl-8-(1-D-ribityl)lumazine 2,3-butanediyltransferase (EC 2.5.1.9), encoded by Selsp_1503 or MetaCyc_GCBU_1533_MONOMER or MetaCyc_GCBU_1536_MONOMER.
- H(+) + 6,7-dimethyl-8-(1-D-ribityl)lumazine + 2 H2O + phosphate <=> H(+) + 1-deoxy-L-glycero-tetrulose 4-phosphate + 5-amino-6-(D-ribitylamino)uracil in the intracellular. 5-amino-6-(D-ribitylamino)uracil butanedionetransferase (EC 2.5.1.78, 2.5.1.9), encoded by Selsp_1500 or MetaCyc_GCBU_1533_MONOMER.
- H(+) + CDP + flavin mononucleotide <=> riboflavin + CTP(3-) in the intracellular. CTP:riboflavin 5'-phosphotransferase (EC 2.7.1.161), encoded by Selsp_1148.